Listeria_innocua_Clip11262_SEED_model (yw595/SEED): Reactions with no subsystem (part 3 of 4)
Organism: Listeria innocua Clip11262
595 reactions and 313 genes.

298. 10-methyl-3-oxo-undecanoyl-ACP:NADP+ oxidoreductase (rxn05422), EC 1.1.1.0
   NADPH + H+ + 10-methyl-3-oxo-undecanoyl-ACP <-> NADP + 10-methyl-3-hydroxy-undecanoyl-ACP  (cytosol)
   Genes: peg.1908

299. 10-methyl-3-hydroxy-undecanoyl-ACP hydro-lyase (rxn05423), EC 4.2.1.0
   10-methyl-3-hydroxy-undecanoyl-ACP <-> H2O + 10-methyl-trans-undec-2-enoyl-ACP  (cytosol)
   Genes: peg.2650

300. 10-methyl-trans-undec-2-enoyl-ACP:NAD+ oxidoreductase (A-specific) (rxn05448), EC 1.3.1.0
   NADH + H+ + 10-methyl-trans-undec-2-enoyl-ACP -> NAD + 10-methyl-undecanoyl-ACP  (cytosol)
   Genes: peg.959

301. 10-methyl-undecanoyl-ACP:malonyl-[acyl-carrier-protein] C-acyltransferase (decarboxylating) (rxn05425), EC 2.3.1.0
   H+ + Malonyl-acyl-carrierprotein- + 10-methyl-undecanoyl-ACP -> CO2 + ACP + 12-methyl-3-oxo-tridecanoyl-ACP  (cytosol)
   Genes: peg.2289 and peg.2290

302. 12-methyl-3-oxo-tridecanoyl-ACP:NADP+ oxidoreductase (rxn05426), EC 1.1.1.0
   NADPH + H+ + 12-methyl-3-oxo-tridecanoyl-ACP <-> NADP + 12-methyl-3-hydroxy-tridecanoyl-ACP  (cytosol)
   Genes: peg.1908

303. 12-methyl-3-hydroxy-tridecanoyl-ACP hydro-lyase (rxn05427), EC 4.2.1.0
   12-methyl-3-hydroxy-tridecanoyl-ACP <-> H2O + 12-methyl-trans-tridec-2-enoyl-ACP  (cytosol)
   Genes: peg.2650

304. 12-methyl-trans-tridec-2-enoyl-ACP:NADP+ oxidoreductase (A-specific) (rxn05428), EC 1.3.1.0
   NADPH + H+ + 12-methyl-trans-tridec-2-enoyl-ACP -> NADP + 12-methyl-tridecanoyl-ACP  (cytosol)
   Genes: peg.1785

305. 12-methyl-tridecanoyl-ACP:malonyl-[acyl-carrier-protein] C-acyltransferase (decarboxylating) (rxn05429), EC 2.3.1.0
   H+ + Malonyl-acyl-carrierprotein- + 12-methyl-tridecanoyl-ACP -> CO2 + ACP + 14-methyl-3-oxo-pentadecanoyl-ACP  (cytosol)
   Genes: peg.2289 and peg.2290

306. 14-methyl-3-oxo-pentadecanoyl-ACP:NADP+ oxidoreductase (rxn05430), EC 1.1.1.0
   NADPH + H+ + 14-methyl-3-oxo-pentadecanoyl-ACP <-> NADP + 14-methyl-3-hydroxy-pentadecanoyl-ACP  (cytosol)
   Genes: peg.1908

307. 14-methyl-3-hydroxy-pentadecanoyl-ACP hydro-lyase (rxn05431), EC 4.2.1.0
   14-methyl-3-hydroxy-pentadecanoyl-ACP <-> H2O + 14-methyl-trans-pentadec-2-enoyl-ACP  (cytosol)
   Genes: peg.2650

308. 14-methyl-trans-pentadec-2-enoyl-ACP:NAD+ oxidoreductase (A-specific) (rxn05450), EC 1.3.1.0
   NADH + H+ + 14-methyl-trans-pentadec-2-enoyl-ACP -> NAD + 14-methyl-pentadecanoyl-ACP  (cytosol)
   Genes: peg.959

309. 14-methyl-trans-pentadec-2-enoyl-ACP:NADP+ oxidoreductase (A-specific) (rxn05432), EC 1.3.1.0
   NADPH + H+ + 14-methyl-trans-pentadec-2-enoyl-ACP -> NADP + 14-methyl-pentadecanoyl-ACP  (cytosol)
   Genes: peg.1785

310. 12-methyl-trans-tridec-2-enoyl-ACP:NAD+ oxidoreductase (A-specific) (rxn05449), EC 1.3.1.0
   NADH + H+ + 12-methyl-trans-tridec-2-enoyl-ACP -> NAD + 12-methyl-tridecanoyl-ACP  (cytosol)
   Genes: peg.959

311. 10-methyl-trans-undec-2-enoyl-ACP:NADP+ oxidoreductase (A-specific) (rxn05424), EC 1.3.1.0
   NADPH + H+ + 10-methyl-trans-undec-2-enoyl-ACP -> NADP + 10-methyl-undecanoyl-ACP  (cytosol)
   Genes: peg.1785

312. 8-methyl-trans-non-2-enoyl-ACP:NADP+ oxidoreductase (A-specific) (rxn05420), EC 1.3.1.0
   NADPH + H+ + 8-methyl-trans-non-2-enoyl-ACP -> NADP + 8-methyl-nonanoyl-ACP  (cytosol)
   Genes: peg.1785

313. 6-methyl-trans-hept-2-enoyl-ACP:NADP+ oxidoreductase (A-specific) (rxn05416), EC 1.3.1.0
   NADPH + H+ + 6-methyl-trans-hept-2-enoyl-ACP -> NADP + 6-methyl-heptanoyl-ACP  (cytosol)
   Genes: peg.1785

314. 4-methyl-trans-pent-2-enoyl-ACP:NAD+ oxidoreductase (A-specific) (rxn05445), EC 1.3.1.0
   NADH + H+ + 4-methyl-trans-pent-2-enoyl-ACP -> NAD + 4-methyl-pentanoyl-ACP  (cytosol)
   Genes: peg.959

315. 1-tetradec-7-enoyl-sn-glycerol 3-phosphate O-acyltransferase (n-C14:1) (rxn08085), EC 2.3.1.51
   Tetradecenoyl-ACP + 1-tetradec-7-enoyl-sn-glycerol 3-phosphate -> ACP + 1,2-ditetradec-7-enoyl-sn-glycerol 3-phosphate  (cytosol)
   Genes: peg.1677

316. CDP-diacylglycerol synthetase (n-C14:1) (rxn08308), EC 2.7.7.41
   CTP + 1,2-ditetradec-7-enoyl-sn-glycerol 3-phosphate <-> PPi + CDP-1,2-ditetradec-7-enoylglycerol  (cytosol)
   Genes: peg.1342

317. diacylglycerol kinase (n-C14:1) (rxn08296), EC 2.7.1.107
   ATP + 1,2-Diacyl-sn-glycerol ditetradec-7-enoyl <-> ADP + 1,2-ditetradec-7-enoyl-sn-glycerol 3-phosphate  (cytosol)
   Genes: peg.1490

318. arsenobetaine transport in via ABC system (rxn05504)
   H2O [cytosol] + ATP [cytosol] + ARSENOBETAINE [extracellular] -> ADP [cytosol] + Phosphate [cytosol] + H+ [cytosol] + ARSENOBETAINE [cytosol]
   Genes: peg.1450

319. arsenobetaine transport in via proton symport (rxn05505)
   H+ [extracellular] + ARSENOBETAINE [extracellular] <-> H+ [cytosol] + ARSENOBETAINE [cytosol]
   Genes: peg.2183

320. Lysophospholipase L1 (2-acylglycerophosphoethanolamine, n-C18:0) (periplasm) (rxn08808), EC 3.1.1.5
   H2O + H+ + L-2-Lysophosphatidylethanolamine -> Glycerophosphoethanolamine + ocdca  (cytosol)
   Genes: peg.1216

321. D-Glucose-ABC transport (rxn05147), EC 7.5.2.-
   H2O [cytosol] + ATP [cytosol] + D-Glucose [extracellular] -> ADP [cytosol] + Phosphate [cytosol] + D-Glucose [cytosol] + H+ [cytosol]
   Genes: (peg.302) or (peg.847 and peg.848)

322. Maltodextrin glucosidase (maltohexaose) (rxn08935)
   H2O + Maltohexaose <-> D-Glucose + Maltopentaose  (cytosol)
   Genes: peg.221

323. Isomaltose 6-alpha-D-glucanohydrolase (rxn01259), EC 3.2.1.10
   H2O + Brachiose <-> 2 D-Glucose  (cytosol)
   Genes: peg.221

324. Maltodextrin glucosidase (maltopentaose) (rxn08934)
   H2O + Maltopentaose <-> D-Glucose + Maltotetraose  (cytosol)
   Genes: peg.221

325. 1,4-beta-D-Glucan glucohydrolase (rxn00222), EC 3.2.1.74
   H2O + CELB <-> 2 D-Glucose  (cytosol)
   Genes: (peg.17) or (peg.1828) or (peg.286) or (peg.2884) or (peg.295) or (peg.326) or (peg.342) or (peg.389) or (peg.579)

326. beta-glucosidase (methyl-alpha-D-glucoside) (rxn09978), EC 3.2.1.21
   H2O + alpha-Methyl-D-glucoside <-> D-Glucose + Methanol  (cytosol)
   Genes: (peg.17) or (peg.1828) or (peg.286) or (peg.2884) or (peg.295) or (peg.326) or (peg.342) or (peg.389) or (peg.579)

327. Maltodextrin glucosidase (maltotriose) (rxn05746), EC 2.4.1.8, 3.2.1.20
   H2O + Amylotriose <-> D-Glucose + Maltose  (cytosol)
   Genes: peg.221

328. beta-glucosidase (rxn09979), EC 3.2.1.21
   H2O + beta-Methylglucoside <-> D-Glucose + Methanol  (cytosol)
   Genes: (peg.17) or (peg.1828) or (peg.286) or (peg.2884) or (peg.295) or (peg.326) or (peg.342) or (peg.389) or (peg.579)

329. Maltodextrin glucosidase (maltoheptaose) (rxn08936)
   H2O + Maltoheptaose <-> D-Glucose + Maltohexaose  (cytosol)
   Genes: peg.221

330. Maltodextrin glucosidase (maltotetraose) (rxn08933)
   H2O + Maltotetraose <-> D-Glucose + Amylotriose  (cytosol)
   Genes: peg.221

331. 6-Phospho-beta-D-glucosyl-(1,4)-D-gluxose glucohydrolase (rxn00608), EC 3.2.1.86
   H2O + cellobiose 6-phoshate <-> D-Glucose + D-glucose-6-phosphate  (cytosol)
   Genes: (peg.17) or (peg.2437) or (peg.286) or (peg.2884) or (peg.295) or (peg.342) or (peg.522) or (peg.910)

332. alpha-D-Glucoside glucohydrolase (rxn00575), EC 3.2.1.20
   H2O + Sucrose <-> D-Glucose + D-Fructose  (cytosol)
   Genes: peg.221

333. Glucose-phosphotransferase (PTS) system (rxn05226)
   D-Glucose [extracellular] + Phosphoenolpyruvate [cytosol] <-> Pyruvate [cytosol] + D-glucose-6-phosphate [cytosol]
   Genes: peg.1006 and peg.991 and peg.992

334. D-fructose transport via PEP:Pyr PTS (rxn05560)
   Phosphoenolpyruvate [cytosol] + D-Fructose [extracellular] <-> Pyruvate [cytosol] + D-fructose-1-phosphate [cytosol]
   Genes: (peg.2412 and peg.991 and peg.992) or (peg.2975 and peg.444 and peg.991 and peg.992) or (peg.374 and peg.991 and peg.992)

335. salicin transport via PEP:Pyr PTS (rxn05647)
   Phosphoenolpyruvate [cytosol] + Salicin [extracellular] <-> Pyruvate [cytosol] + Salicin-6P [cytosol]
   Genes: peg.2814

336. cellobiose transport via PEP:Pyr PTS (rxn05518)
   Phosphoenolpyruvate [cytosol] + CELB [extracellular] <-> Pyruvate [cytosol] + cellobiose 6-phoshate [cytosol]
   Genes: (peg.1818 and peg.1819) or (peg.2812 and peg.2813 and peg.2814) or (peg.2837) or (peg.2885 and peg.2886 and peg.2888) or (peg.2979 and peg.907 and peg.909) or (peg.323 and peg.324 and peg.325) or (peg.390 and peg.391)

337. Galactitol transport via PEP:Pyr PTS (rxn05567)
   Phosphoenolpyruvate [cytosol] + Dulcose [extracellular] <-> Pyruvate [cytosol] + Galactitol 1-phosphate [cytosol]
   Genes: (peg.2186 and peg.2187 and peg.2188 and peg.991 and peg.992) or (peg.2796 and peg.2797 and peg.2798 and peg.991 and peg.992) or (peg.499 and peg.991 and peg.992) or (peg.503 and peg.504 and peg.991 and peg.992)

338. trehalose transport via PEP:Pyr PTS (rxn02005), EC 2.7.1.69
   Phosphoenolpyruvate [cytosol] + TRHL [extracellular] <-> Pyruvate [cytosol] + Trehalose 6-phosphate [cytosol]
   Genes: peg.1213 and peg.991 and peg.992

339. D-mannose transport via PEP:Pyr PTS (rxn05610)
   Phosphoenolpyruvate [cytosol] + D-Mannose [extracellular] <-> Pyruvate [cytosol] + D-mannose-6-phosphate [cytosol]
   Genes: (peg.141 and peg.142 and peg.143 and peg.991 and peg.992) or (peg.2095 and peg.2096 and peg.2097 and peg.991 and peg.992) or (peg.769 and peg.770 and peg.771 and peg.772 and peg.991 and peg.992)

340. mannitol transport via PEP:Pyr PTS (rxn05617)
   Phosphoenolpyruvate [cytosol] + D-Mannitol [extracellular] <-> Pyruvate [cytosol] + D-mannitol-1-phosphate [cytosol]
   Genes: peg.2909 and peg.2911 and peg.991 and peg.992

341. pyruvate oxidase (rxn09167), EC 1.2.2.2, 1.2.5.1
   H2O + Pyruvate + Ubiquinone-8 -> CO2 + Acetate + Ubiquinol-8  (cytosol)
   Genes: peg.726

342. arbutin transport via PEP:Pyr PTS (rxn05501)
   Phosphoenolpyruvate [cytosol] + Ursin [extracellular] <-> Pyruvate [cytosol] + Arbutin-6P [cytosol]
   Genes: peg.2814

343. D-sorbitol transport via PEP:Pyr PTS (rxn10184)
   Phosphoenolpyruvate [cytosol] + Sorbitol [extracellular] <-> Pyruvate [cytosol] + Sorbitol 6-phosphate [cytosol]
   Genes: peg.542 and peg.543 and peg.544 and peg.991 and peg.992

344. maltose transport via PEP:Pyr PTS (rxn05607)
   Phosphoenolpyruvate [cytosol] + Maltose [extracellular] <-> Pyruvate [cytosol] + maltose-6-phosphate [cytosol]
   Genes: peg.991 and peg.992

345. N-Acetyl-D-glucosamine transport via PEP:Pyr PTS (rxn05485)
   Phosphoenolpyruvate [cytosol] + N-Acetyl-D-glucosamine [extracellular] <-> Pyruvate [cytosol] + N-Acetyl-D-glucosamine 6-phosphate [cytosol]
   Genes: peg.991 and peg.992

346. Fructose transport via PEP:Pyr PTS (f6p generating) (rxn10175)
   Phosphoenolpyruvate [cytosol] + D-Fructose [extracellular] <-> Pyruvate [cytosol] + D-fructose-6-phosphate [cytosol]
   Genes: peg.991 and peg.992

347. D-glucosamine transport via PEP:Pyr PTS (rxn05569)
   Phosphoenolpyruvate [cytosol] + GLUM [extracellular] <-> Pyruvate [cytosol] + D-Glucosamine phosphate [cytosol]
   Genes: peg.991 and peg.992

348. N-acetyl-D-mannosamine transport via PTS (rxn10183)
   Phosphoenolpyruvate [cytosol] + N-Acetyl-D-mannosamine [extracellular] <-> Pyruvate [cytosol] + N-Acetylmannosamine 6-phosphate [cytosol]
   Genes: peg.991 and peg.992

349. sucrose transport via PEP:Pyr PTS (rxn05655)
   Phosphoenolpyruvate [cytosol] + Sucrose [extracellular] <-> Pyruvate [cytosol] + 6-Phosphosucrose [cytosol]
   Genes: peg.991 and peg.992

350. Arbutin 6-phosphate glucohydrolase (rxn08025), EC 3.2.1.86
   H2O + Arbutin-6P <-> D-glucose-6-phosphate + Quinol  (cytosol)
   Genes: (peg.17) or (peg.2437) or (peg.286) or (peg.2884) or (peg.295) or (peg.342) or (peg.522) or (peg.910)

351. alpha-D-Glucose 6-phosphate ketol-isomerase (rxn01977), EC 5.1.3.15
   D-glucose-6-phosphate <-> beta-D-Glucose 6-phosphate  (cytosol)
   Genes: peg.2449

352. Salicin 6-phosphate glucohydrolase (rxn09992), EC 3.2.1.86
   H2O + Salicin-6P <-> D-glucose-6-phosphate + Saligenin  (cytosol)
   Genes: (peg.17) or (peg.2437) or (peg.286) or (peg.2884) or (peg.295) or (peg.342) or (peg.522) or (peg.910)

353. alpha-D-Glucose 1-phosphate 1,6-phosphomutase (rxn00704), EC 5.4.2.5
   Glucose-1-phosphate <-> D-glucose-6-phosphate  (cytosol)
   Genes: peg.2601

354. Ammonia transport via diffusion (rxn05466)
   NH3 [extracellular] <-> NH3 [cytosol]
   Genes: peg.1540

355. Heme O synthase (rxn08707), EC 2.5.1.-
   H2O + Heme + Farnesyldiphosphate <-> PPi + hemeO  (cytosol)
   Genes: peg.2150

356. L-Arabinose-ABC transport (rxn05173)
   H2O [cytosol] + ATP [cytosol] + L-Arabinose [extracellular] -> ADP [cytosol] + Phosphate [cytosol] + H+ [cytosol] + L-Arabinose [cytosol]
   Genes: (peg.302) or (peg.847 and peg.848)

357. L-Arabitol:NADP+ 1-oxidoreductase (rxn01291), EC 1.1.1.21
   NADP + L-Lyxitol <-> NADPH + H+ + L-Arabinose  (cytosol)
   Genes: peg.814

358. Xanthine ion-coupled transport (rxn05202), EC 2.A.40.-.-
   H+ [extracellular] + XAN [extracellular] <-> H+ [cytosol] + XAN [cytosol]
   Genes: peg.1984

359. Dipeptide transport via ABC system (met-ala) (rxn05536), EC 3.A.1.5.-
   H2O [cytosol] + ATP [cytosol] + met-L-ala-L [extracellular] -> ADP [cytosol] + Phosphate [cytosol] + H+ [cytosol] + met-L-ala-L [cytosol]
   Genes: (peg.180 and peg.181 and peg.182) or (peg.188) or (peg.198) or (peg.2137) or (peg.2281 and peg.2282 and peg.2283 and peg.2284 and peg.2285) or (peg.292) or (peg.3083)

360. aminopeptidase (rxn12636)
   H2O + H+ + met-L-ala-L <-> L-Alanine + L-Methionine  (cytosol)
   Genes: (peg.1380) or (peg.1809)

361. aminopeptidase (rxn12644)
   H2O + ala-L-Thr-L <-> L-Alanine + L-Threonine  (cytosol)
   Genes: (peg.1380) or (peg.1809)

362. aminopeptidase (rxn12643), EC 3.4.13.18
   H2O + Ala-Leu <-> L-Alanine + L-Leucine  (cytosol)
   Genes: (peg.1380) or (peg.1809)

363. aminopeptidase (rxn12642), EC 3.4.13.18
   H2O + Ala-His <-> L-Alanine + L-Histidine  (cytosol)
   Genes: (peg.1380) or (peg.1809)

364. N-Acetylmuramoyl-Ala amidohydrolase (rxn02875), EC 3.5.1.28
   H2O + N-Acetylmuramoyl-Ala <-> L-Alanine + N-Acetyl-D-muramoate  (cytosol)
   Genes: peg.1285

365. aminopeptidase (rxn12639), EC 3.4.13.18
   H2O + Ala-Gln <-> L-Alanine + L-Glutamine  (cytosol)
   Genes: (peg.1380) or (peg.1809)

366. aminopeptidase (rxn12641), EC 3.4.13.18
   H2O + L-alanylglycine <-> Glycine + L-Alanine  (cytosol)
   Genes: (peg.1380) or (peg.1809)

367. Gly-Try aminopeptidase (rxn12847), EC 3.4.11.2
   H2O + Gly-Tyr <-> Glycine + L-Tyrosine  (cytosol)
   Genes: (peg.1380) or (peg.1809)

368. Gly-Phe aminopeptidase (rxn12846), EC 3.4.11.2
   H2O + Gly-Phe <-> Glycine + L-Phenylalanine  (cytosol)
   Genes: (peg.1380) or (peg.1809)

369. aminopeptidase (rxn12637), EC 3.4.13.18
   H2O + gly-asp-L <-> Glycine + L-Aspartate  (cytosol)
   Genes: (peg.1380) or (peg.1809)

370. glycine transport in/out via proton symport (rxn05582), EC 2.A.3.1.-
   Glycine [extracellular] + H+ [extracellular] <-> Glycine [cytosol] + H+ [cytosol]
   Genes: peg.775

371. Gly-Leu aminopeptidase (rxn12845), EC 3.4.11.2
   H2O + Gly-Leu <-> Glycine + L-Leucine  (cytosol)
   Genes: (peg.1380) or (peg.1809)

372. aminopeptidase (rxn12635), EC 3.4.13.18
   H2O + Gly-Met <-> Glycine + L-Methionine  (cytosol)
   Genes: (peg.1380) or (peg.1809)

373. Gly-Cys aminopeptidase (rxn12844), EC 3.4.11.2
   H2O + Gly-Cys <-> Glycine + L-Cysteine  (cytosol)
   Genes: (peg.1380) or (peg.1809)

374. aminopeptidase (rxn12634)
   H2O + gly-glu-L <-> L-Glutamate + Glycine  (cytosol)
   Genes: (peg.1380) or (peg.1809)

375. aminopeptidase (rxn12640)
   H2O + ala-L-glu-L <-> L-Glutamate + L-Alanine  (cytosol)
   Genes: (peg.1380) or (peg.1809)

376. L-Glutamate 1-carboxy-lyase (rxn00194), EC 4.1.1.19
   L-Glutamate + H+ -> CO2 + GABA  (cytosol)
   Genes: (peg.2446) or (peg.2511)

377. 4-aminobutyrate/glutamate antiport (rxn10136)
   L-Glutamate [extracellular] + GABA [cytosol] <-> L-Glutamate [cytosol] + GABA [extracellular]
   Genes: peg.2445

378. 4-Hydroxy-L-glutamate:2-oxoglutarate aminotransferase (rxn02339), EC 2.6.1.23
   2-Oxoglutarate + 4-Hydroxy-L-glutamate <-> L-Glutamate + 4-Hydroxy-2-oxoglutarate  (cytosol)
   Genes: (peg.1998) or (peg.2190) or (peg.2338)

379. 10-Formyltetrahydrofolate:L-glutamate ligase (ADP-forming) (rxn01210), EC 6.3.2.12
   ATP + L-Glutamate + 10-Formyltetrahydrofolate -> ADP + Phosphate + H+ + 10-Formyl-THF-L-glutamate  (cytosol)
   Genes: peg.1575

380. aminopeptidase (rxn12633), EC 3.4.13.18
   H2O + ala-L-asp-L <-> L-Alanine + L-Aspartate  (cytosol)
   Genes: (peg.1380) or (peg.1809)

381. UDP-N-acetylmuramate:L-alanine ligase (ADP-forming) (rxn02286), EC 6.3.2.8
   ATP + L-Alanine + UDP-MurNAc -> ADP + Phosphate + H+ + UDP-N-acetylmuramoyl-L-alanine  (cytosol)
   Genes: peg.1635

382. UDP-N-acetylmuramoyl-L-alanine:D-glutamate ligase(ADP-forming) (rxn02008), EC 6.3.2.9
   ATP + D-Glutamate + UDP-N-acetylmuramoyl-L-alanine -> ADP + Phosphate + H+ + UDP-N-acetylmuramoyl-L-alanyl-D-glutamate  (cytosol)
   Genes: peg.2129

383. Carbamoyl-phosphate:L-aspartate carbamoyltransferase (rxn01018), EC 2.1.3.2
   L-Aspartate + Carbamoylphosphate -> Phosphate + 2 H+ + N-Carbamoyl-L-aspartate  (cytosol)
   Genes: peg.1939

384. (S)-Dihydroorotate amidohydrolase (rxn01465), EC 3.5.2.3
   H2O + S-Dihydroorotate <-> H+ + N-Carbamoyl-L-aspartate  (cytosol)
   Genes: peg.1938

385. L-Aspartic acid:oxygen oxidoreductase (deaminating) (rxn00262), EC 1.4.3.2
   H2O + O2 + L-Aspartate -> NH3 + H2O2 + Oxaloacetate  (cytosol)
   Genes: peg.2118

386. Orthophosphate:oxaloacetate carboxyl-lyase (phosphorylating) (rxn00251), EC 4.1.1.31
   Phosphate + Oxaloacetate + 2 H+ <-> H2O + CO2 + Phosphoenolpyruvate  (cytosol)
   Genes: GAPFILLING

387. Phosphoenolpyruvate:UDP-N-acetyl-D-glucosamine (rxn00461), EC 2.5.1.7
   UDP-N-acetylglucosamine + Phosphoenolpyruvate <-> Phosphate + H+ + UDP-N-acetylglucosamine enolpyruvate  (cytosol)
   Genes: (peg.2652) or (peg.2679)

388. UDP-N-acetylmuramate:NADP+ oxidoreductase (rxn02285), EC 1.1.1.158, 1.3.1.98
   NADPH + H+ + UDP-N-acetylglucosamine enolpyruvate -> NADP + UDP-MurNAc  (cytosol)
   Genes: (peg.1448) or (peg.707)

389. membrane alanyl aminopeptidase (rxn00650), EC 3.4.11.2
   H2O + Cys-Gly <-> Glycine + L-Cysteine  (cytosol)
   Genes: (peg.1380) or (peg.1809)

390. aminopeptidase (rxn12646), EC 3.4.13.18
   H2O + Gly-Gln <-> Glycine + L-Glutamine  (cytosol)
   Genes: (peg.1380) or (peg.1809)

391. aminopeptidase (rxn12645)
   H2O + gly-asn-L <-> Glycine + L-Asparagine  (cytosol)
   Genes: (peg.1380) or (peg.1809)

392. Carbon-dioxide:L-glutamine amido-ligase (ADP-forming, (rxn00414), EC 6.3.5.5
   H2O + 2 ATP + L-Glutamine + H2CO3 -> 2 ADP + Phosphate + L-Glutamate + H+ + Carbamoylphosphate  (cytosol)
   Genes: peg.1936 and peg.1937

393. L-Cysteine L-homocysteine-lyase (deaminating) (rxn00566), EC 4.4.1.1
   H2O + L-Cysteine -> NH3 + Pyruvate + H2S  (cytosol)
   Genes: peg.1776

394. thiazole phosphate synthesis (rxn09310)
   ATP + L-Tyrosine + L-Cysteine + 1-deoxy-D-xylulose5-phosphate -> H2O + CO2 + PPi + AMP + L-Alanine + 4-Methyl-5--2-phosphoethyl-thiazole + 4-Hydroxy-benzylalcohol  (cytosol)
   Genes: peg.2491

395. transport of 4-hydroxybenzyl alcohol [extraorganism-cytosol](passive) (rxn12376)
   4-Hydroxy-benzylalcohol [extracellular] <-> 4-Hydroxy-benzylalcohol [cytosol]
   Genes: GAPFILLING

396. 5-Methyltetrahydrofolate:L-homocysteine S-methyltransferase (rxn00693), EC 2.1.1.14
   Homocysteine + 5-Methyltetrahydrofolate <-> L-Methionine + Tetrahydrofolate  (cytosol)
   Genes: GAPFILLING

397. L-Glutamine-ABC transport (rxn05155), EC 3.6.3.21, 7.4.2.1
   H2O [cytosol] + ATP [cytosol] + L-Glutamine [extracellular] -> ADP [cytosol] + Phosphate [cytosol] + L-Glutamine [cytosol] + H+ [cytosol]
   Genes: peg.835 and peg.836

398. Dipeptide transport via ABC system (gly-asp) (rxn05537), EC 3.6.3.23
   H2O [cytosol] + ATP [cytosol] + gly-asp-L [extracellular] -> ADP [cytosol] + Phosphate [cytosol] + H+ [cytosol] + gly-asp-L [cytosol]
   Genes: (peg.180 and peg.181 and peg.182) or (peg.188) or (peg.198) or (peg.2137) or (peg.2281 and peg.2282 and peg.2283 and peg.2284 and peg.2285) or (peg.292) or (peg.3083)

399. Mercury (Hg+2) ABC transporter (rxn10343)
   H2O [cytosol] + ATP [cytosol] + Hg2+ [cytosol] -> ADP [cytosol] + Phosphate [cytosol] + H+ [cytosol] + Hg2+ [extracellular]
   Genes: peg.640

400. Ferrichrome ABC transport (rxn05188)
   H2O [cytosol] + ATP [cytosol] + Ferrichrome [extracellular] -> ADP [cytosol] + Phosphate [cytosol] + H+ [cytosol] + Ferrichrome [cytosol]
   Genes: peg.2506 and peg.2507 and peg.2508

401. ATP pyrophosphate-lyase (cyclizing) (rxn00065), EC 4.6.1.1
   ATP -> PPi + cAMP  (cytosol)
   Genes: peg.954

402. Dipeptide transport via ABC system (ala-leu) (rxn05544), EC 3.6.3.23, 3.A.1.5.-
   H2O [cytosol] + ATP [cytosol] + Ala-Leu [extracellular] -> ADP [cytosol] + Phosphate [cytosol] + H+ [cytosol] + Ala-Leu [cytosol]
   Genes: (peg.180 and peg.181 and peg.182) or (peg.188) or (peg.198) or (peg.2137) or (peg.2281 and peg.2282 and peg.2283 and peg.2284 and peg.2285) or (peg.292) or (peg.3083)

403. sulfate transport in via proton symport (rxn05651), EC 2.A.53.-.-
   Sulfate [extracellular] + H+ [extracellular] <-> Sulfate [cytosol] + H+ [cytosol]
   Genes: peg.890

404. ATP:sulfate adenylyltransferase (rxn00379), EC 2.7.7.4
   ATP + Sulfate + H+ <-> PPi + APS  (cytosol)
   Genes: GAPFILLING

405. Betaine-ABC transport (rxn05181), EC 3.A.1.12.-
   H2O [cytosol] + ATP [cytosol] + BET [extracellular] -> ADP [cytosol] + Phosphate [cytosol] + H+ [cytosol] + BET [cytosol]
   Genes: (peg.1003 and peg.1004 and peg.1005) or (peg.1449 and peg.1450)

406. betaine (glycine betaine) transport in/out via proton symport (rxn05579), EC 2.A.1.6.-
   H+ [extracellular] + BET [extracellular] <-> H+ [cytosol] + BET [cytosol]
   Genes: peg.2183

407. ATP:GTP 3'-pyrophosphotransferase (rxn00303), EC 2.7.6.5
   ATP + GTP <-> AMP + Guanosine 5'-triphosphate,3'-diphosphate  (cytosol)
   Genes: (peg.1547) or (peg.803) or (peg.956)

408. magnesium transport in/out via permease (no H+) (rxn05616), EC 1.A.35.-.-
   Mg_Mg [extracellular] -> Mg_Mg [cytosol]
   Genes: peg.1042 and peg.647

409. 2,3-Dihydroxy-3-methylbutanoate:NADP+ oxidoreductase (isomerizing) (rxn02186), EC 1.1.1.86
   NADPH + H+ + ALCTT <-> NADP + 2,3-Dihydroxy-isovalerate  (cytosol)
   Genes: peg.2080

410. Gly-Cys ABC transporters (rxn12848), EC 3.A.1.5.-
   H2O [cytosol] + ATP [cytosol] + Gly-Cys [extracellular] -> ADP [cytosol] + Phosphate [cytosol] + Gly-Cys [cytosol]
   Genes: (peg.180 and peg.181 and peg.182) or (peg.188) or (peg.198) or (peg.2137) or (peg.2281 and peg.2282 and peg.2283 and peg.2284 and peg.2285) or (peg.292) or (peg.3083)

411. GTP:cytidine 5'-phosphotransferase (rxn00369), EC 2.7.1.48
   GTP + Cytidine <-> GDP + CMP  (cytosol)
   Genes: peg.1521

412. L-methionine R-oxide transport via ABC system (rxn05614)
   H2O [cytosol] + ATP [cytosol] + L-methionine R-oxide [extracellular] -> ADP [cytosol] + Phosphate [cytosol] + H+ [cytosol] + L-methionine R-oxide [cytosol]
   Genes: (peg.2495 and peg.2496 and peg.2497) or (peg.309 and peg.310 and peg.311)

413. Undecaprenyl-diphospho-N-acetylmuramoyl-(N-acetylglucosamine)- (rxn03406), EC 6.3.1.2
   ATP + NH3 + Undecaprenyl-diphospho-N-acetylmuramoyl-(N-acetylglucosamine)-L-alanyl-D-glutamyl-L-lysyl-D-alanyl-D-alanine -> ADP + Phosphate + H+ + Undecaprenyl-diphospho-N-acetylmuramoyl-(N-acetylglucosamine)-L-alanyl-D-glutaminyl-L-lysyl-D-alanyl-D-alanine  (cytosol)
   Genes: peg.1326

414. ATP:lipoate adenylyltransferase (rxn07584), EC 2.7.7.63
   ATP + H+ + Lipoate <-> PPi + Lipoyl-AMP  (cytosol)
   Genes: (peg.2693) or (peg.753) or (peg.923)

415. Hypoxanthine ion-coupled transport (rxn05201)
   H+ [extracellular] + HYXN [extracellular] <-> H+ [cytosol] + HYXN [cytosol]
   Genes: (peg.2340) or (peg.578)

416. Dipeptide transport via ABC system (ala-gly) (rxn05542), EC 3.6.3.23, 3.A.1.5.-
   H2O [cytosol] + ATP [cytosol] + L-alanylglycine [extracellular] -> ADP [cytosol] + Phosphate [cytosol] + H+ [cytosol] + L-alanylglycine [cytosol]
   Genes: (peg.180 and peg.181 and peg.182) or (peg.188) or (peg.198) or (peg.2137) or (peg.2281 and peg.2282 and peg.2283 and peg.2284 and peg.2285) or (peg.292) or (peg.3083)

417. NCAIR synthetase and NCAIR mutase (rxn05229)
   ATP + H2CO3 + AIR -> ADP + Phosphate + H+ + 5'-Phosphoribosyl-4-carboxy-5-aminoimidazole  (cytosol)
   Genes: peg.1873 and peg.1874

418. ATP synthase (four protons for one ATP) (rxn10042), EC 3.6.3.14, 7.1.2.2
   ADP [cytosol] + Phosphate [cytosol] + 4 H+ [extracellular] <-> H2O [cytosol] + ATP [cytosol] + 3 H+ [cytosol]
   Genes: (peg.132 and peg.134 and peg.135 and peg.136) or (peg.2654 and peg.2655 and peg.2656 and peg.2657 and peg.2658 and peg.2659 and peg.2660 and peg.2661 and peg.2662)

419. ATP:Sedoheptulose 7-phosphate 1-phosphotransferase (rxn01343), EC 2.7.1.11
   ATP + Sedoheptulose7-phosphate <-> ADP + Sedoheptulose 1,7-bisphosphate  (cytosol)
   Genes: peg.1595

420. Vitamin ABC transport (rxn05187)
   H2O [cytosol] + ATP [cytosol] + Vitamin B12 [extracellular] -> ADP [cytosol] + Phosphate [cytosol] + H+ [cytosol] + Vitamin B12 [cytosol]
   Genes: peg.1051

421. O-Phospho-4-hydroxy-L-threonine phospho-lyase (adding water) (rxn03446), EC 4.2.3.1
   H2O + 4-(Phosphonooxy)-threonine -> Phosphate + H+ + 4-Hydroxy-L-threonine  (cytosol)
   Genes: peg.2672

422. SERt2 (rxn05307), EC 2.A.42.-.-
   L-Serine [extracellular] + H+ [extracellular] <-> L-Serine [cytosol] + H+ [cytosol]
   Genes: peg.775

423. Cob(1)alamin transport via ABC system (rxn10147), EC 3.6.3.33
   H2O [cytosol] + ATP [cytosol] + Cbl [extracellular] -> ADP [cytosol] + Phosphate [cytosol] + H+ [cytosol] + Cbl [cytosol]
   Genes: peg.1051

424. Thiamine transport in via proton symport (rxn09657)
   H+ [extracellular] + Thiamin [extracellular] -> H+ [cytosol] + Thiamin [cytosol]
   Genes: peg.470

425. Potassium ABC transporter (rxn10168), EC 3.6.3.10, 3.6.3.12, 7.2.2.d
   H2O [cytosol] + ATP [cytosol] + K+ [extracellular] -> ADP [cytosol] + Phosphate [cytosol] + H+ [cytosol] + K+ [cytosol]
   Genes: peg.2809 and peg.2810 and peg.2811

426. FMNH2:NADP+ oxidoreductase (rxn03975), EC 1.5.1.29
   NADPH + FMN + H+ -> NADP + FMNH2  (cytosol)
   Genes: (peg.2202) or (peg.2428) or (peg.926)

427. cytochrome oxidase bo3 (ubiquinol-8: 2.5 protons) (rxn10113)
   0.5 O2 [cytosol] + 2.5 H+ [cytosol] + Ubiquinol-8 [cytosol] -> H2O [cytosol] + 2.5 H+ [extracellular] + Ubiquinone-8 [cytosol]
   Genes: peg.2844 and peg.2845 and peg.2847 and peg.3030

428. Carnitine-ABC transport (rxn05180)
   H2O [cytosol] + ATP [cytosol] + Carnitine [extracellular] -> ADP [cytosol] + Phosphate [cytosol] + H+ [cytosol] + Carnitine [cytosol]
   Genes: peg.1453 and peg.1454 and peg.1455 and peg.1456

429. Orthophosphate-ABC transport (rxn05145), EC 3.6.3.27, 3.A.1.7.-, 7.3.2.1
   H2O [cytosol] + ATP [cytosol] + Phosphate [extracellular] <-> ADP [cytosol] + 2 Phosphate [cytosol] + H+ [cytosol]
   Genes: peg.2621 and peg.2622 and peg.2625 and peg.3046 and peg.2623

430. 3-Oxooctodecanoyl-ACP:malonyl-[acyl-carrier-protein] C-acyltransferase (decarboxylating) (rxn05460), EC 2.3.1.0
   H+ + hexadecanoyl-acp + Malonyl-acyl-carrierprotein- -> CO2 + ACP + 3-Oxooctodecanoyl-ACP  (cytosol)
   Genes: peg.2289 and peg.2290

431. 3-Hydroxyoctodecanoyl-ACP:NADP+ oxidoreductase (rxn05461), EC 1.1.1.0
   NADPH + H+ + 3-Oxooctodecanoyl-ACP <-> NADP + 3-Hydroxyoctodecanoyl-ACP  (cytosol)
   Genes: peg.1908

432. trans-Octodec-2-enoyl-ACP hydro-lyase (rxn05462), EC 4.2.1.0
   3-Hydroxyoctodecanoyl-ACP <-> H2O + trans-Octodec-2-enoyl-ACP  (cytosol)
   Genes: peg.2650

433. Octodecanoyl-ACP:NADP+ oxidoreductase (A-specific) (rxn05463), EC 1.3.1.0
   NADPH + H+ + trans-Octodec-2-enoyl-ACP -> NADP + Octodecanoyl-ACP  (cytosol)
   Genes: peg.1785

434. trans-Octodec-2-enoyl-ACP:NAD+ oxidoreductase (A-specific) (rxn05464), EC 1.3.1.0
   NADH + H+ + trans-Octodec-2-enoyl-ACP -> NAD + Octodecanoyl-ACP  (cytosol)
   Genes: peg.959

435. D-O-Phosphoserine phosphohydrolase (rxn02046), EC 3.1.3.3
   H2O + D-O-Phosphoserine -> Phosphate + H+ + D-Serine  (cytosol)
   Genes: peg.889

436. D-serine transport in/out via proton symport (rxn05649), EC 2.A.3.1.-
   H+ [extracellular] + D-Serine [extracellular] <-> H+ [cytosol] + D-Serine [cytosol]
   Genes: peg.775

437. iron (II) transport via ABC system (rxn05555)
   H2O [cytosol] + ATP [cytosol] + Fe2+ [extracellular] -> ADP [cytosol] + Phosphate [cytosol] + H+ [cytosol] + Fe2+ [cytosol]
   Genes: peg.2195

438. Proton sodium antiport (rxn05209)
   H+ [cytosol] + Na+_Na [extracellular] <-> H+ [extracellular] + Na+_Na [cytosol]
   Genes: (peg.2430) or (peg.790)

439. Dipeptide transport via ABC system (gly-met) (rxn05535), EC 3.6.3.23, 3.A.1.5.-
   H2O [cytosol] + ATP [cytosol] + Gly-Met [extracellular] -> ADP [cytosol] + Phosphate [cytosol] + H+ [cytosol] + Gly-Met [cytosol]
   Genes: (peg.180 and peg.181 and peg.182) or (peg.188) or (peg.198) or (peg.2137) or (peg.2281 and peg.2282 and peg.2283 and peg.2284 and peg.2285) or (peg.292) or (peg.3083)

440. arsenite transporter via uniport (rxn05507)
   Arsenite [cytosol] <-> Arsenite [extracellular]
   Genes: peg.1327

441. UDPglucose pyrophosphohydrolase (rxn00212), EC 3.6.1.8
   H2O + UDP-glucose -> Glucose-1-phosphate + UMP  (cytosol)
   Genes: peg.3057

442. Gly-Try ABC transporters (rxn12851), EC 3.A.1.5.-
   H2O [cytosol] + ATP [cytosol] + Gly-Tyr [extracellular] -> ADP [cytosol] + Phosphate [cytosol] + Gly-Tyr [cytosol]
   Genes: (peg.180 and peg.181 and peg.182) or (peg.188) or (peg.198) or (peg.2137) or (peg.2281 and peg.2282 and peg.2283 and peg.2284 and peg.2285) or (peg.292) or (peg.3083)

443. UDP-N-acetyl-D-glucosamine 4-epimerase (rxn00295), EC 5.1.3.7
   UDP-N-acetylglucosamine <-> UDP-N-acetyl-D-galactosamine  (cytosol)
   Genes: peg.2603

444. 2-Methyl-3-oxopropanoate:NAD+ oxidoreductase (CoA-propanoylating) (rxn00671), EC 1.2.1.27
   NAD + CoA + 3-Oxo-2-methylpropanoate <-> NADH + CO2 + Propionyl-CoA  (cytosol)
   Genes: peg.399

445. UTP:cytidine 5'-phosphotransferase (rxn00368), EC 2.7.1.48
   UTP + Cytidine <-> UDP + CMP  (cytosol)
   Genes: peg.1521

446. Dipeptide transport via ABC system (ala-his) (rxn05543), EC 3.6.3.23, 3.A.1.5.-
   H2O [cytosol] + ATP [cytosol] + Ala-His [extracellular] -> ADP [cytosol] + Phosphate [cytosol] + H+ [cytosol] + Ala-His [cytosol]
   Genes: (peg.180 and peg.181 and peg.182) or (peg.188) or (peg.198) or (peg.2137) or (peg.2281 and peg.2282 and peg.2283 and peg.2284 and peg.2285) or (peg.292) or (peg.3083)

447. 3-Phospho-D-glyceroyl phosphate phosphohydrolase (rxn01103), EC 3.6.1.7
   H2O + 1,3-Bisphospho-D-glycerate -> Phosphate + 2 H+ + 3-Phosphoglycerate  (cytosol)
   Genes: peg.1407

448. Biotin ABC transporter (rxn05223)
   H2O [cytosol] + ATP [cytosol] + BIOT [extracellular] -> ADP [cytosol] + Phosphate [cytosol] + H+ [cytosol] + BIOT [cytosol]
   Genes: peg.603

449. NADH dehydrogenase (ubiquinone-8 ) (rxn08975), EC 1.6.5.2, 1.6.5.3, 1.6.5.9
   NADH + H+ + Ubiquinone-8 -> NAD + Ubiquinol-8  (cytosol)
   Genes: peg.2471

450. anteisopentadecanoyl-lipoteichoic acid synthesis (n=24), linked, N-acetylglucosamine substituted (rxn10314), EC 2.7.8.-
   24 UDP-N-acetylglucosamine + Anteisopentadecanoyllipoteichoic acid (n=24), linked, unsubstituted <-> 24 UDP + Anteisopentadecanoyllipoteichoic acid (n=24), linked, N-acetyl-D-glucosamine  (cytosol)
   Genes: (peg.2645) or (peg.948)

451. Dipeptide transport via ABC system (gly-glu) (rxn05534)
   H2O [cytosol] + ATP [cytosol] + gly-glu-L [extracellular] -> ADP [cytosol] + Phosphate [cytosol] + H+ [cytosol] + gly-glu-L [cytosol]
   Genes: (peg.180 and peg.181 and peg.182) or (peg.188) or (peg.198) or (peg.2137) or (peg.2281 and peg.2282 and peg.2283 and peg.2284 and peg.2285) or (peg.292) or (peg.3083)